Riboflavin metabolism - Mycobacterium tuberculosis Erdman = ATCC 35801
KEGG pathway mtn00740
Organism: Mycobacterium tuberculosis Erdman = ATCC 35801 (Prokaryotes > Bacteria > Actinomycetota > Mycobacterium)
The steps and any description are KEGG's general ones. This genome's genes are matched to them by orthology.
Class: Metabolism > Metabolism of cofactors and vitamins

## Riboflavin biosynthesis, plants and bacteria, GTP => riboflavin/FMN/FAD (module M00125, partly present)
1) GTP => 2,5-Diamino-6-(5-phospho-D-ribosylamino)pyrimidin-4(3H)-one. GTP + 4 H2O <=> Formate + 2,5-Diamino-6-(5-phospho-D-ribosylamino)pyrimidin-4(3H)-one + 2 Orthophosphate (R00425, EC 3.5.4.25). Catalysed by 3,4-dihydroxy 2-butanone 4-phosphate synthase / GTP cyclohydrolase II: ribA1 (ERDMAN_2137), ribA2 (ERDMAN_1574).
2) 2,5-Diamino-6-(5-phospho-D-ribosylamino)pyrimidin-4(3H)-one => 5-Amino-6-(5'-phosphoribosylamino)uracil. 2,5-Diamino-6-(5-phospho-D-ribosylamino)pyrimidin-4(3H)-one + H2O <=> 5-Amino-6-(5'-phosphoribosylamino)uracil + Ammonia (R03459, EC 3.5.4.26). Catalysed by diaminohydroxyphosphoribosylaminopyrimidine deaminase / 5-amino-6-(5-phosphoribosylamino)uracil reductase: ribG (ERDMAN_1568).
3) 5-Amino-6-(5'-phosphoribosylamino)uracil => 5-Amino-6-(5'-phospho-D-ribitylamino)uracil. 5-Amino-6-(5'-phospho-D-ribitylamino)uracil + NADP+ <=> 5-Amino-6-(5'-phosphoribosylamino)uracil + NADPH + H+ (R03458, EC 1.1.1.193). Catalysed by diaminohydroxyphosphoribosylaminopyrimidine deaminase / 5-amino-6-(5-phosphoribosylamino)uracil reductase: ribG.
4) 5-Amino-6-(5'-phospho-D-ribitylamino)uracil => 5-Amino-6-(1-D-ribitylamino)uracil. Reaction R07280. No gene is listed for this step.
5) New starting compound: D-Ribulose 5-phosphate => L-3,4-Dihydroxybutan-2-one 4-phosphate. D-Ribulose 5-phosphate <=> L-3,4-Dihydroxybutan-2-one 4-phosphate + Formate (R07281, EC 4.1.99.12). Catalysed by 3,4-dihydroxy 2-butanone 4-phosphate synthase / GTP cyclohydrolase II: ribA1, ribA2.
6) 5-Amino-6-(1-D-ribitylamino)uracil + L-3,4-Dihydroxybutan-2-one 4-phosphate => 6,7-Dimethyl-8-(D-ribityl)lumazine. 5-Amino-6-(1-D-ribitylamino)uracil + L-3,4-Dihydroxybutan-2-one 4-phosphate <=> 6,7-Dimethyl-8-(D-ribityl)lumazine + 2 H2O + Orthophosphate (R04457, EC 2.5.1.78). Catalysed by 6,7-dimethyl-8-ribityllumazine synthase: ribH (ERDMAN_1575).
7) 6,7-Dimethyl-8-(D-ribityl)lumazine => Riboflavin. 2 6,7-Dimethyl-8-(D-ribityl)lumazine <=> Riboflavin + 5-Amino-6-(1-D-ribitylamino)uracil (R00066, EC 2.5.1.9). Catalysed by riboflavin synthase: ribC (ERDMAN_1571).
8) Riboflavin => FMN. ATP + Riboflavin <=> ADP + FMN (R00549, EC 2.7.1.26). Catalysed by riboflavin kinase / FMN adenylyltransferase: ribF (ERDMAN_3052).
9) FMN => FAD. ATP + FMN <=> Diphosphate + FAD (R00161, EC 2.7.7.2). Catalysed by riboflavin kinase / FMN adenylyltransferase: ribF.

## Further reactions
- Reduced FMN => Dimethylbenzimidazole. Reduced FMN + Oxygen <=> Dimethylbenzimidazole + D-Erythrose 4-phosphate + H2O (R09083, EC 1.13.11.79). Catalysed by 5,6-dimethylbenzimidazole synthase: ERDMAN_0340.
